pcYeast (hongzhonglu/Unified_Yeast_GEMs_Database): Transport (part 10 of 13)
Organism: Saccharomyces cerevisiae S288C
3563 reactions and 167 genes.
The model file names no subsystems; reactions are grouped by the subsystem or pathway that their identifiers have in BiGG, VMH, KEGG or MetaCyc, so a group may be only a fragment of its pathway.

2519. r_1856_forward
   inositol-P-ceramide A (C26) [Golgi] -> inositol-P-ceramide A (C26) [endoplasmic reticulum]

2520. r_1856_reverse
   inositol-P-ceramide A (C26) [endoplasmic reticulum] -> inositol-P-ceramide A (C26) [Golgi]

2521. r_3437_forward
   1-phosphatidyl-1D-myo-inositol (1-16:1, 2-16:1) [Golgi membrane] + ceramide-1 (C26) [Golgi] -> inositol-P-ceramide A (C26) [Golgi] + diglyceride (1-16:1, 2-16:1) [Golgi membrane]
   Genes: YDR367W:YKL004W

2522. r_3438_forward
   1-phosphatidyl-1D-myo-inositol (1-18:0, 2-16:1) [Golgi membrane] + ceramide-1 (C26) [Golgi] -> inositol-P-ceramide A (C26) [Golgi] + diglyceride (1-18:0, 2-16:1) [Golgi membrane]
   Genes: YDR367W:YKL004W

2523. r_3439_forward
   1-phosphatidyl-1D-myo-inositol (1-18:1, 2-16:1) [Golgi membrane] + ceramide-1 (C26) [Golgi] -> inositol-P-ceramide A (C26) [Golgi] + diglyceride (1-18:1, 2-16:1) [Golgi membrane]
   Genes: YDR367W:YKL004W

2524. r_3440_forward
   1-phosphatidyl-1D-myo-inositol (1-16:0, 2-18:1) [Golgi membrane] + ceramide-1 (C26) [Golgi] -> inositol-P-ceramide A (C26) [Golgi] + diglyceride (1-16:0, 2-18:1) [Golgi membrane]
   Genes: YDR367W:YKL004W

2525. r_3441_forward
   1-phosphatidyl-1D-myo-inositol (1-16:1, 2-18:1) [Golgi membrane] + ceramide-1 (C26) [Golgi] -> inositol-P-ceramide A (C26) [Golgi] + diglyceride (1-16:1, 2-18:1) [Golgi membrane]
   Genes: YDR367W:YKL004W

2526. r_3442_forward
   1-phosphatidyl-1D-myo-inositol (1-18:0, 2-18:1) [Golgi membrane] + ceramide-1 (C26) [Golgi] -> inositol-P-ceramide A (C26) [Golgi] + diglyceride (1-18:0, 2-18:1) [Golgi membrane]
   Genes: YDR367W:YKL004W

2527. r_3443_forward
   1-phosphatidyl-1D-myo-inositol (1-18:1, 2-18:1) [Golgi membrane] + ceramide-1 (C26) [Golgi] -> inositol-P-ceramide A (C26) [Golgi] + diglyceride (1-18:1, 2-18:1) [Golgi membrane]
   Genes: YDR367W:YKL004W

2528. r_3460_forward
   1-phosphatidyl-1D-myo-inositol (1-16:0, 2-16:1) [Golgi membrane] + ceramide-2 (C24) [Golgi] -> inositol-P-ceramide B (C24) [Golgi] + diglyceride (1-16:0, 2-16:1) [Golgi membrane]
   Genes: YDR367W:YKL004W

2529. r_1852_forward
   inositol-P-ceramide B (C24) [Golgi] -> inositol-P-ceramide B (C24) [endoplasmic reticulum]

2530. r_1852_reverse
   inositol-P-ceramide B (C24) [endoplasmic reticulum] -> inositol-P-ceramide B (C24) [Golgi]

2531. r_3461_forward
   1-phosphatidyl-1D-myo-inositol (1-16:1, 2-16:1) [Golgi membrane] + ceramide-2 (C24) [Golgi] -> inositol-P-ceramide B (C24) [Golgi] + diglyceride (1-16:1, 2-16:1) [Golgi membrane]
   Genes: YDR367W:YKL004W

2532. r_3462_forward
   1-phosphatidyl-1D-myo-inositol (1-18:0, 2-16:1) [Golgi membrane] + ceramide-2 (C24) [Golgi] -> inositol-P-ceramide B (C24) [Golgi] + diglyceride (1-18:0, 2-16:1) [Golgi membrane]
   Genes: YDR367W:YKL004W

2533. r_3463_forward
   1-phosphatidyl-1D-myo-inositol (1-18:1, 2-16:1) [Golgi membrane] + ceramide-2 (C24) [Golgi] -> inositol-P-ceramide B (C24) [Golgi] + diglyceride (1-18:1, 2-16:1) [Golgi membrane]
   Genes: YDR367W:YKL004W

2534. r_3464_forward
   1-phosphatidyl-1D-myo-inositol (1-16:0, 2-18:1) [Golgi membrane] + ceramide-2 (C24) [Golgi] -> inositol-P-ceramide B (C24) [Golgi] + diglyceride (1-16:0, 2-18:1) [Golgi membrane]
   Genes: YDR367W:YKL004W

2535. r_3465_forward
   1-phosphatidyl-1D-myo-inositol (1-16:1, 2-18:1) [Golgi membrane] + ceramide-2 (C24) [Golgi] -> inositol-P-ceramide B (C24) [Golgi] + diglyceride (1-16:1, 2-18:1) [Golgi membrane]
   Genes: YDR367W:YKL004W

2536. r_3466_forward
   1-phosphatidyl-1D-myo-inositol (1-18:0, 2-18:1) [Golgi membrane] + ceramide-2 (C24) [Golgi] -> inositol-P-ceramide B (C24) [Golgi] + diglyceride (1-18:0, 2-18:1) [Golgi membrane]
   Genes: YDR367W:YKL004W

2537. r_3467_forward
   1-phosphatidyl-1D-myo-inositol (1-18:1, 2-18:1) [Golgi membrane] + ceramide-2 (C24) [Golgi] -> inositol-P-ceramide B (C24) [Golgi] + diglyceride (1-18:1, 2-18:1) [Golgi membrane]
   Genes: YDR367W:YKL004W

2538. r_3468_forward
   1-phosphatidyl-1D-myo-inositol (1-16:0, 2-16:1) [Golgi membrane] + ceramide-2 (C26) [Golgi] -> inositol-P-ceramide B (C26) [Golgi] + diglyceride (1-16:0, 2-16:1) [Golgi membrane]
   Genes: YDR367W:YKL004W

2539. r_1857_forward
   inositol-P-ceramide B (C26) [Golgi] -> inositol-P-ceramide B (C26) [endoplasmic reticulum]

2540. r_1857_reverse
   inositol-P-ceramide B (C26) [endoplasmic reticulum] -> inositol-P-ceramide B (C26) [Golgi]

2541. r_3469_forward
   1-phosphatidyl-1D-myo-inositol (1-16:1, 2-16:1) [Golgi membrane] + ceramide-2 (C26) [Golgi] -> inositol-P-ceramide B (C26) [Golgi] + diglyceride (1-16:1, 2-16:1) [Golgi membrane]
   Genes: YDR367W:YKL004W

2542. r_3470_forward
   1-phosphatidyl-1D-myo-inositol (1-18:0, 2-16:1) [Golgi membrane] + ceramide-2 (C26) [Golgi] -> inositol-P-ceramide B (C26) [Golgi] + diglyceride (1-18:0, 2-16:1) [Golgi membrane]
   Genes: YDR367W:YKL004W

2543. r_3471_forward
   1-phosphatidyl-1D-myo-inositol (1-18:1, 2-16:1) [Golgi membrane] + ceramide-2 (C26) [Golgi] -> inositol-P-ceramide B (C26) [Golgi] + diglyceride (1-18:1, 2-16:1) [Golgi membrane]
   Genes: YDR367W:YKL004W

2544. r_3472_forward
   1-phosphatidyl-1D-myo-inositol (1-16:0, 2-18:1) [Golgi membrane] + ceramide-2 (C26) [Golgi] -> inositol-P-ceramide B (C26) [Golgi] + diglyceride (1-16:0, 2-18:1) [Golgi membrane]
   Genes: YDR367W:YKL004W

2545. r_3473_forward
   1-phosphatidyl-1D-myo-inositol (1-16:1, 2-18:1) [Golgi membrane] + ceramide-2 (C26) [Golgi] -> inositol-P-ceramide B (C26) [Golgi] + diglyceride (1-16:1, 2-18:1) [Golgi membrane]
   Genes: YDR367W:YKL004W

2546. r_3474_forward
   1-phosphatidyl-1D-myo-inositol (1-18:0, 2-18:1) [Golgi membrane] + ceramide-2 (C26) [Golgi] -> inositol-P-ceramide B (C26) [Golgi] + diglyceride (1-18:0, 2-18:1) [Golgi membrane]
   Genes: YDR367W:YKL004W

2547. r_3475_forward
   1-phosphatidyl-1D-myo-inositol (1-18:1, 2-18:1) [Golgi membrane] + ceramide-2 (C26) [Golgi] -> inositol-P-ceramide B (C26) [Golgi] + diglyceride (1-18:1, 2-18:1) [Golgi membrane]
   Genes: YDR367W:YKL004W

2548. r_3492_forward
   1-phosphatidyl-1D-myo-inositol (1-16:0, 2-16:1) [Golgi membrane] + ceramide-4 (C24) [Golgi] -> inositol-P-ceramide D (C24) [Golgi] + diglyceride (1-16:0, 2-16:1) [Golgi membrane]
   Genes: YDR367W:YKL004W

2549. r_1855_forward
   inositol-P-ceramide D (C24) [Golgi] -> inositol-P-ceramide D (C24) [endoplasmic reticulum]

2550. r_1855_reverse
   inositol-P-ceramide D (C24) [endoplasmic reticulum] -> inositol-P-ceramide D (C24) [Golgi]

2551. r_3493_forward
   1-phosphatidyl-1D-myo-inositol (1-16:1, 2-16:1) [Golgi membrane] + ceramide-4 (C24) [Golgi] -> inositol-P-ceramide D (C24) [Golgi] + diglyceride (1-16:1, 2-16:1) [Golgi membrane]
   Genes: YDR367W:YKL004W

2552. r_3494_forward
   1-phosphatidyl-1D-myo-inositol (1-18:0, 2-16:1) [Golgi membrane] + ceramide-4 (C24) [Golgi] -> inositol-P-ceramide D (C24) [Golgi] + diglyceride (1-18:0, 2-16:1) [Golgi membrane]
   Genes: YDR367W:YKL004W

2553. r_3495_forward
   1-phosphatidyl-1D-myo-inositol (1-18:1, 2-16:1) [Golgi membrane] + ceramide-4 (C24) [Golgi] -> inositol-P-ceramide D (C24) [Golgi] + diglyceride (1-18:1, 2-16:1) [Golgi membrane]
   Genes: YDR367W:YKL004W

2554. r_3496_forward
   1-phosphatidyl-1D-myo-inositol (1-16:0, 2-18:1) [Golgi membrane] + ceramide-4 (C24) [Golgi] -> inositol-P-ceramide D (C24) [Golgi] + diglyceride (1-16:0, 2-18:1) [Golgi membrane]
   Genes: YDR367W:YKL004W

2555. r_3497_forward
   1-phosphatidyl-1D-myo-inositol (1-16:1, 2-18:1) [Golgi membrane] + ceramide-4 (C24) [Golgi] -> inositol-P-ceramide D (C24) [Golgi] + diglyceride (1-16:1, 2-18:1) [Golgi membrane]
   Genes: YDR367W:YKL004W

2556. r_3498_forward
   1-phosphatidyl-1D-myo-inositol (1-18:0, 2-18:1) [Golgi membrane] + ceramide-4 (C24) [Golgi] -> inositol-P-ceramide D (C24) [Golgi] + diglyceride (1-18:0, 2-18:1) [Golgi membrane]
   Genes: YDR367W:YKL004W

2557. r_3499_forward
   1-phosphatidyl-1D-myo-inositol (1-18:1, 2-18:1) [Golgi membrane] + ceramide-4 (C24) [Golgi] -> inositol-P-ceramide D (C24) [Golgi] + diglyceride (1-18:1, 2-18:1) [Golgi membrane]
   Genes: YDR367W:YKL004W

2558. r_3500_forward
   1-phosphatidyl-1D-myo-inositol (1-16:0, 2-16:1) [Golgi membrane] + ceramide-4 (C26) [Golgi] -> inositol-P-ceramide D (C26) [Golgi] + diglyceride (1-16:0, 2-16:1) [Golgi membrane]
   Genes: YDR367W:YKL004W

2559. r_1860_forward
   inositol-P-ceramide D (C26) [Golgi] -> inositol-P-ceramide D (C26) [endoplasmic reticulum]

2560. r_1860_reverse
   inositol-P-ceramide D (C26) [endoplasmic reticulum] -> inositol-P-ceramide D (C26) [Golgi]

2561. r_3501_forward
   1-phosphatidyl-1D-myo-inositol (1-16:1, 2-16:1) [Golgi membrane] + ceramide-4 (C26) [Golgi] -> inositol-P-ceramide D (C26) [Golgi] + diglyceride (1-16:1, 2-16:1) [Golgi membrane]
   Genes: YDR367W:YKL004W

2562. r_3502_forward
   1-phosphatidyl-1D-myo-inositol (1-18:0, 2-16:1) [Golgi membrane] + ceramide-4 (C26) [Golgi] -> inositol-P-ceramide D (C26) [Golgi] + diglyceride (1-18:0, 2-16:1) [Golgi membrane]
   Genes: YDR367W:YKL004W

2563. r_3503_forward
   1-phosphatidyl-1D-myo-inositol (1-18:1, 2-16:1) [Golgi membrane] + ceramide-4 (C26) [Golgi] -> inositol-P-ceramide D (C26) [Golgi] + diglyceride (1-18:1, 2-16:1) [Golgi membrane]
   Genes: YDR367W:YKL004W

2564. r_3504_forward
   1-phosphatidyl-1D-myo-inositol (1-16:0, 2-18:1) [Golgi membrane] + ceramide-4 (C26) [Golgi] -> inositol-P-ceramide D (C26) [Golgi] + diglyceride (1-16:0, 2-18:1) [Golgi membrane]
   Genes: YDR367W:YKL004W

2565. r_3505_forward
   1-phosphatidyl-1D-myo-inositol (1-16:1, 2-18:1) [Golgi membrane] + ceramide-4 (C26) [Golgi] -> inositol-P-ceramide D (C26) [Golgi] + diglyceride (1-16:1, 2-18:1) [Golgi membrane]
   Genes: YDR367W:YKL004W

2566. r_3506_forward
   1-phosphatidyl-1D-myo-inositol (1-18:0, 2-18:1) [Golgi membrane] + ceramide-4 (C26) [Golgi] -> inositol-P-ceramide D (C26) [Golgi] + diglyceride (1-18:0, 2-18:1) [Golgi membrane]
   Genes: YDR367W:YKL004W

2567. r_3507_forward
   1-phosphatidyl-1D-myo-inositol (1-18:1, 2-18:1) [Golgi membrane] + ceramide-4 (C26) [Golgi] -> inositol-P-ceramide D (C26) [Golgi] + diglyceride (1-18:1, 2-18:1) [Golgi membrane]
   Genes: YDR367W:YKL004W

2568. r_1560_forward
   myo-inositol 1,3,4,5,6-pentakisphosphate [cytoplasm] -> myo-inositol 1,3,4,5,6-pentakisphosphate [nucleus]

2569. r_1560_reverse
   myo-inositol 1,3,4,5,6-pentakisphosphate [nucleus] -> myo-inositol 1,3,4,5,6-pentakisphosphate [cytoplasm]

2570. r_1562_forward
   1D-myo-inositol 1-phosphate [endoplasmic reticulum] -> 1D-myo-inositol 1-phosphate [cytoplasm]

2571. r_1562_reverse
   1D-myo-inositol 1-phosphate [cytoplasm] -> 1D-myo-inositol 1-phosphate [endoplasmic reticulum]

2572. r_1567_forward
   7-phospho-2-dehydro-3-deoxy-D-arabino-heptonic acid [cytoplasm] -> 7-phospho-2-dehydro-3-deoxy-D-arabino-heptonic acid [mitochondrion]

2573. r_1567_reverse
   7-phospho-2-dehydro-3-deoxy-D-arabino-heptonic acid [mitochondrion] -> 7-phospho-2-dehydro-3-deoxy-D-arabino-heptonic acid [cytoplasm]

2574. r_1568_forward
   2-dehydropantoate [cytoplasm] -> 2-dehydropantoate [mitochondrion]

2575. r_1568_reverse
   2-dehydropantoate [mitochondrion] -> 2-dehydropantoate [cytoplasm]

2576. r_1573_forward
   2-isopropylmalate [cytoplasm] -> 2-isopropylmalate [extracellular]

2577. r_1573_reverse
   2-isopropylmalate [extracellular] -> 2-isopropylmalate [cytoplasm]

2578. r_1574_forward
   2-isopropylmalate [cytoplasm] -> 2-isopropylmalate [mitochondrion]

2579. r_1574_reverse
   2-isopropylmalate [mitochondrion] -> 2-isopropylmalate [cytoplasm]

2580. r_1575_forward
   2-methylbutanol [cytoplasm] -> 2-methylbutanol [extracellular]

2581. r_1575_reverse
   2-methylbutanol [extracellular] -> 2-methylbutanol [cytoplasm]

2582. r_1576_forward
   2-methylbutanol [cytoplasm] -> 2-methylbutanol [mitochondrion]

2583. r_1576_reverse
   2-methylbutanol [mitochondrion] -> 2-methylbutanol [cytoplasm]

2584. r_1578_forward
   2-methylbutanal [cytoplasm] -> 2-methylbutanal [extracellular]

2585. r_1578_reverse
   2-methylbutanal [extracellular] -> 2-methylbutanal [cytoplasm]

2586. r_1579_forward
   2-methylbutanal [cytoplasm] -> 2-methylbutanal [mitochondrion]

2587. r_1579_reverse
   2-methylbutanal [mitochondrion] -> 2-methylbutanal [cytoplasm]

2588. r_1582_forward
   isobutyraldehyde [cytoplasm] -> isobutyraldehyde [extracellular]

2589. r_1582_reverse
   isobutyraldehyde [extracellular] -> isobutyraldehyde [cytoplasm]

2590. r_1583_forward
   isobutyraldehyde [cytoplasm] -> isobutyraldehyde [mitochondrion]

2591. r_1583_reverse
   isobutyraldehyde [mitochondrion] -> isobutyraldehyde [cytoplasm]

2592. r_1585_forward
   2-oxobutanoate [cytoplasm] -> 2-oxobutanoate [mitochondrion]

2593. r_1585_reverse
   2-oxobutanoate [mitochondrion] -> 2-oxobutanoate [cytoplasm]

2594. r_1590_forward
   2-phenylethanol [extracellular] -> 2-phenylethanol [cytoplasm]

2595. r_1590_reverse
   2-phenylethanol [cytoplasm] -> 2-phenylethanol [extracellular]

2596. r_1591_reverse
   2-phenylethanol [cytoplasm] -> 2-phenylethanol [mitochondrion]

2597. r_1591_forward
   2-phenylethanol [mitochondrion] -> 2-phenylethanol [cytoplasm]

2598. r_1595_forward
   (2S)-2-isopropyl-3-oxosuccinate [cytoplasm] -> (2S)-2-isopropyl-3-oxosuccinate [mitochondrion]

2599. r_1595_reverse
   (2S)-2-isopropyl-3-oxosuccinate [mitochondrion] -> (2S)-2-isopropyl-3-oxosuccinate [cytoplasm]

2600. r_1596_forward
   (S)-3-methyl-2-oxopentanoate [cytoplasm] -> (S)-3-methyl-2-oxopentanoate [mitochondrion]

2601. r_1596_reverse
   (S)-3-methyl-2-oxopentanoate [mitochondrion] -> (S)-3-methyl-2-oxopentanoate [cytoplasm]

2602. r_1597_reverse
   (S)-3-methyl-2-oxopentanoate [cytoplasm] -> (S)-3-methyl-2-oxopentanoate [extracellular]

2603. r_1597_forward
   (S)-3-methyl-2-oxopentanoate [extracellular] -> (S)-3-methyl-2-oxopentanoate [cytoplasm]

2604. r_1599_forward
   3-methylbutanal [cytoplasm] -> 3-methylbutanal [extracellular]

2605. r_1599_reverse
   3-methylbutanal [extracellular] -> 3-methylbutanal [cytoplasm]

2606. r_1600_forward
   3-methylbutanal [cytoplasm] -> 3-methylbutanal [mitochondrion]

2607. r_1600_reverse
   3-methylbutanal [mitochondrion] -> 3-methylbutanal [cytoplasm]

2608. r_1601_forward
   3-hexaprenyl-4-hydroxybenzoic acid [cytoplasm] -> 3-hexaprenyl-4-hydroxybenzoic acid [mitochondrion]

2609. r_1601_reverse
   3-hexaprenyl-4-hydroxybenzoic acid [mitochondrion] -> 3-hexaprenyl-4-hydroxybenzoic acid [cytoplasm]

2610. r_1605_forward
   4-aminobenzoate [cytoplasm] -> 4-aminobenzoate [extracellular]

2611. r_1605_reverse
   4-aminobenzoate [extracellular] -> 4-aminobenzoate [cytoplasm]

2612. r_1606_forward
   4-aminobenzoate [cytoplasm] -> 4-aminobenzoate [mitochondrion]

2613. r_1606_reverse
   4-aminobenzoate [mitochondrion] -> 4-aminobenzoate [cytoplasm]

2614. r_1609_forward
   4-hydroxy-2-oxoglutarate [cytoplasm] -> 4-hydroxy-2-oxoglutarate [mitochondrion]

2615. r_1609_reverse
   4-hydroxy-2-oxoglutarate [mitochondrion] -> 4-hydroxy-2-oxoglutarate [cytoplasm]

2616. r_1610_forward
   4-hydroxy-2-oxoglutarate [cytoplasm] -> 4-hydroxy-2-oxoglutarate [peroxisome]

2617. r_1610_reverse
   4-hydroxy-2-oxoglutarate [peroxisome] -> 4-hydroxy-2-oxoglutarate [cytoplasm]

2618. r_1611_forward
   4-hydroxybenzoate [cytoplasm] -> 4-hydroxybenzoate [mitochondrion]

2619. r_1611_reverse
   4-hydroxybenzoate [mitochondrion] -> 4-hydroxybenzoate [cytoplasm]

2620. r_1628_forward
   7,8-diaminononanoate [extracellular] -> 7,8-diaminononanoate [cytoplasm]

2621. r_1628_reverse
   7,8-diaminononanoate [cytoplasm] -> 7,8-diaminononanoate [extracellular]

2622. r_1632_forward
   acetaldehyde [mitochondrion] -> acetaldehyde [cytoplasm]

2623. r_1632_reverse
   acetaldehyde [cytoplasm] -> acetaldehyde [mitochondrion]

2624. r_1633_reverse
   acetaldehyde [cytoplasm] -> acetaldehyde [extracellular]

2625. r_1633_forward
   acetaldehyde [extracellular] -> acetaldehyde [cytoplasm]

2626. r_1637_forward
   acetyl-CoA [cytoplasm] -> acetyl-CoA [nucleus]

2627. r_1637_reverse
   acetyl-CoA [nucleus] -> acetyl-CoA [cytoplasm]

2628. r_1642_forward
   adenosine 3',5'-bismonophosphate [cytoplasm] -> adenosine 3',5'-bismonophosphate [mitochondrion]

2629. r_1642_reverse
   adenosine 3',5'-bismonophosphate [mitochondrion] -> adenosine 3',5'-bismonophosphate [cytoplasm]

2630. r_1998_reverse
   adenosine 3',5'-bismonophosphate [cytoplasm] -> adenosine 3',5'-bismonophosphate [extracellular]

2631. r_1998_forward
   adenosine 3',5'-bismonophosphate [extracellular] -> adenosine 3',5'-bismonophosphate [cytoplasm]

2632. r_1669_forward
   bicarbonate [cytoplasm] -> bicarbonate [nucleus]

2633. r_1669_reverse
   bicarbonate [nucleus] -> bicarbonate [cytoplasm]

2634. r_1675_forward
   CDP [cytoplasm] -> CDP [nucleus]

2635. r_1675_reverse
   CDP [nucleus] -> CDP [cytoplasm]

2636. r_3539_forward
   CDP [cytoplasm] -> CDP [endoplasmic reticulum membrane]

2637. r_3539_reverse
   CDP [endoplasmic reticulum membrane] -> CDP [cytoplasm]

2638. r_1676_forward
   ceramide-1 (C24) [Golgi] -> ceramide-1 (C24) [endoplasmic reticulum]

2639. r_1676_reverse
   ceramide-1 (C24) [endoplasmic reticulum] -> ceramide-1 (C24) [Golgi]

2640. r_1677_forward
   ceramide-2 (C24) [Golgi] -> ceramide-2 (C24) [endoplasmic reticulum]

2641. r_1677_reverse
   ceramide-2 (C24) [endoplasmic reticulum] -> ceramide-2 (C24) [Golgi]

2642. r_1678_forward
   ceramide-4 (C24) [Golgi] -> ceramide-4 (C24) [endoplasmic reticulum]

2643. r_1678_reverse
   ceramide-4 (C24) [endoplasmic reticulum] -> ceramide-4 (C24) [Golgi]

2644. r_1679_forward
   ceramide-1 (C26) [Golgi] -> ceramide-1 (C26) [endoplasmic reticulum]

2645. r_1679_reverse
   ceramide-1 (C26) [endoplasmic reticulum] -> ceramide-1 (C26) [Golgi]

2646. r_1680_forward
   ceramide-2 (C26) [Golgi] -> ceramide-2 (C26) [endoplasmic reticulum]

2647. r_1680_reverse
   ceramide-2 (C26) [endoplasmic reticulum] -> ceramide-2 (C26) [Golgi]

2648. r_1681_forward
   ceramide-4 (C26) [Golgi] -> ceramide-4 (C26) [endoplasmic reticulum]

2649. r_1681_reverse
   ceramide-4 (C26) [endoplasmic reticulum] -> ceramide-4 (C26) [Golgi]

2650. r_1701_forward
   complex sphingolipid [Golgi] -> complex sphingolipid [cytoplasm]

2651. r_1701_reverse
   complex sphingolipid [cytoplasm] -> complex sphingolipid [Golgi]

2652. r_1707_forward
   D-arabinose [extracellular] -> D-arabinose [cytoplasm]

2653. r_1707_reverse
   D-arabinose [cytoplasm] -> D-arabinose [extracellular]

2654. r_1708_forward
   D-erythrose 4-phosphate [cytoplasm] -> D-erythrose 4-phosphate [mitochondrion]

2655. r_1708_reverse
   D-erythrose 4-phosphate [mitochondrion] -> D-erythrose 4-phosphate [cytoplasm]

2656. r_1713_forward
   alpha-D-glucosamine 6-phosphate [extracellular] -> alpha-D-glucosamine 6-phosphate [cytoplasm]

2657. r_1713_reverse
   alpha-D-glucosamine 6-phosphate [cytoplasm] -> alpha-D-glucosamine 6-phosphate [extracellular]

2658. r_1717_forward
   D-glucitol [extracellular] -> D-glucitol [cytoplasm]

2659. r_1717_reverse
   D-glucitol [cytoplasm] -> D-glucitol [extracellular]

2660. r_1719_forward
   D-xylose [extracellular] -> D-xylose [cytoplasm]

2661. r_1719_reverse
   D-xylose [cytoplasm] -> D-xylose [extracellular]

2662. r_1720_forward
   dADP [cytoplasm] -> dADP [nucleus]

2663. r_1720_reverse
   dADP [nucleus] -> dADP [cytoplasm]

2664. r_1721_forward
   dCDP [cytoplasm] -> dCDP [nucleus]

2665. r_1721_reverse
   dCDP [nucleus] -> dCDP [cytoplasm]

2666. r_1726_forward
   deamido-NAD(+) [cytoplasm] -> deamido-NAD(+) [nucleus]

2667. r_1726_reverse
   deamido-NAD(+) [nucleus] -> deamido-NAD(+) [cytoplasm]

2668. r_1737_forward
   dGDP [cytoplasm] -> dGDP [nucleus]

2669. r_1737_reverse
   dGDP [nucleus] -> dGDP [cytoplasm]

2670. r_1738_forward
   7,8-dihydroneopterin [cytoplasm] -> 7,8-dihydroneopterin [mitochondrion]

2671. r_1738_reverse
   7,8-dihydroneopterin [mitochondrion] -> 7,8-dihydroneopterin [cytoplasm]

2672. r_1743_forward
   dihydrofolic acid [cytoplasm] -> dihydrofolic acid [mitochondrion]

2673. r_1743_reverse
   dihydrofolic acid [mitochondrion] -> dihydrofolic acid [cytoplasm]

2674. r_1745_forward
   7,8-dihydropteroate [cytoplasm] -> 7,8-dihydropteroate [mitochondrion]

2675. r_1745_reverse
   7,8-dihydropteroate [mitochondrion] -> 7,8-dihydropteroate [cytoplasm]

2676. r_1746_forward
   dihydroxyacetone phosphate [mitochondrion] -> dihydroxyacetone phosphate [cytoplasm]

2677. r_1746_reverse
   dihydroxyacetone phosphate [cytoplasm] -> dihydroxyacetone phosphate [mitochondrion]

2678. r_3535_forward
   dihydroxyacetone phosphate [cytoplasm] -> dihydroxyacetone phosphate [endoplasmic reticulum membrane]

2679. r_3535_reverse
   dihydroxyacetone phosphate [endoplasmic reticulum membrane] -> dihydroxyacetone phosphate [cytoplasm]

2680. r_3582_forward
   dihydroxyacetone phosphate [cytoplasm] -> dihydroxyacetone phosphate [lipid particle]

2681. r_3582_reverse
   dihydroxyacetone phosphate [lipid particle] -> dihydroxyacetone phosphate [cytoplasm]

2682. r_1748_forward
   dolichyl phosphate [cytoplasm] -> dolichyl phosphate [endoplasmic reticulum]

2683. r_1748_reverse
   dolichyl phosphate [endoplasmic reticulum] -> dolichyl phosphate [cytoplasm]

2684. r_1750_forward
   dTTP [extracellular] -> dTTP [cytoplasm]

2685. r_1750_reverse
   dTTP [cytoplasm] -> dTTP [extracellular]

2686. r_1751_forward
   dUDP [cytoplasm] -> dUDP [nucleus]

2687. r_1751_reverse
   dUDP [nucleus] -> dUDP [cytoplasm]

2688. r_1752_forward
   dUMP [cytoplasm] -> dUMP [nucleus]

2689. r_1752_reverse
   dUMP [nucleus] -> dUMP [cytoplasm]

2690. r_1754_forward
   ergosta-5,7,22,24(28)-tetraen-3beta-ol [cytoplasm] -> ergosta-5,7,22,24(28)-tetraen-3beta-ol [endoplasmic reticulum]

2691. r_1754_reverse
   ergosta-5,7,22,24(28)-tetraen-3beta-ol [endoplasmic reticulum] -> ergosta-5,7,22,24(28)-tetraen-3beta-ol [cytoplasm]

2692. r_2139_reverse
   ergosta-5,7,22,24(28)-tetraen-3beta-ol [cytoplasm] -> ergosta-5,7,22,24(28)-tetraen-3beta-ol [extracellular]

2693. r_2139_forward
   ergosta-5,7,22,24(28)-tetraen-3beta-ol [extracellular] -> ergosta-5,7,22,24(28)-tetraen-3beta-ol [cytoplasm]

2694. r_1762_forward
   ethanol [cytoplasm] -> ethanol [extracellular]

2695. r_1762_reverse
   ethanol [extracellular] -> ethanol [cytoplasm]

2696. r_1763_forward
   ethanol [cytoplasm] -> ethanol [mitochondrion]

2697. r_1763_reverse
   ethanol [mitochondrion] -> ethanol [cytoplasm]

2698. r_1766_forward
   farnesyl diphosphate [cytoplasm] -> farnesyl diphosphate [mitochondrion]

2699. r_1766_reverse
   farnesyl diphosphate [mitochondrion] -> farnesyl diphosphate [cytoplasm]

2700. r_1770_forward
   decanoate [cytoplasm] -> decanoate [peroxisome]

2701. r_1770_reverse
   decanoate [peroxisome] -> decanoate [cytoplasm]

2702. r_2185_reverse
   decanoate [cytoplasm] -> decanoate [extracellular]

2703. r_2185_forward
   decanoate [extracellular] -> decanoate [cytoplasm]

2704. r_1771_forward
   laurate [cytoplasm] -> laurate [peroxisome]

2705. r_1771_reverse
   laurate [peroxisome] -> laurate [cytoplasm]

2706. r_2186_reverse
   laurate [cytoplasm] -> laurate [extracellular]

2707. r_2186_forward
   laurate [extracellular] -> laurate [cytoplasm]

2708. r_3508_forward
   laurate [cytoplasm] -> laurate [endoplasmic reticulum membrane]

2709. r_3508_reverse
   laurate [endoplasmic reticulum membrane] -> laurate [cytoplasm]

2710. r_3681_forward
   laurate [endoplasmic reticulum membrane] -> laurate [lipid particle]

2711. r_3681_reverse
   laurate [lipid particle] -> laurate [endoplasmic reticulum membrane]

2712. r_1772_forward
   myristate [cytoplasm] -> myristate [peroxisome]

2713. r_1772_reverse
   myristate [peroxisome] -> myristate [cytoplasm]

2714. r_1777_reverse
   myristate [cytoplasm] -> myristate [extracellular]

2715. r_1777_forward
   myristate [extracellular] -> myristate [cytoplasm]

2716. r_3509_forward
   myristate [cytoplasm] -> myristate [endoplasmic reticulum membrane]

2717. r_3509_reverse
   myristate [endoplasmic reticulum membrane] -> myristate [cytoplasm]

2718. r_3682_forward
   myristate [endoplasmic reticulum membrane] -> myristate [lipid particle]

2719. r_3682_reverse
   myristate [lipid particle] -> myristate [endoplasmic reticulum membrane]

2720. r_1774_forward
   palmitate [cytoplasm] -> palmitate [peroxisome]

2721. r_1774_reverse
   palmitate [peroxisome] -> palmitate [cytoplasm]

2722. r_1835_reverse
   palmitate [cytoplasm] -> palmitate [extracellular]

2723. r_1835_forward
   palmitate [extracellular] -> palmitate [cytoplasm]

2724. r_3510_forward
   palmitate [cytoplasm] -> palmitate [endoplasmic reticulum membrane]

2725. r_3510_reverse
   palmitate [endoplasmic reticulum membrane] -> palmitate [cytoplasm]

2726. r_3571_forward
   palmitate [cytoplasm] -> palmitate [lipid particle]

2727. r_3571_reverse
   palmitate [lipid particle] -> palmitate [cytoplasm]

2728. r_3608_reverse
   palmitate [cytoplasm] -> palmitate [cell envelope]

2729. r_3608_forward
   palmitate [cell envelope] -> palmitate [cytoplasm]

2730. r_3678_reverse
   palmitate [cytoplasm] -> palmitate [mitochondrial membrane]

2731. r_3678_forward
   palmitate [mitochondrial membrane] -> palmitate [cytoplasm]

2732. r_1775_forward
   palmitoleate [cytoplasm] -> palmitoleate [peroxisome]

2733. r_1775_reverse
   palmitoleate [peroxisome] -> palmitoleate [cytoplasm]

2734. r_1836_reverse
   palmitoleate [cytoplasm] -> palmitoleate [extracellular]

2735. r_1836_forward
   palmitoleate [extracellular] -> palmitoleate [cytoplasm]

2736. r_3511_forward
   palmitoleate [cytoplasm] -> palmitoleate [endoplasmic reticulum membrane]

2737. r_3511_reverse
   palmitoleate [endoplasmic reticulum membrane] -> palmitoleate [cytoplasm]

2738. r_3572_forward
   palmitoleate [cytoplasm] -> palmitoleate [lipid particle]

2739. r_3572_reverse
   palmitoleate [lipid particle] -> palmitoleate [cytoplasm]

2740. r_3609_reverse
   palmitoleate [cytoplasm] -> palmitoleate [cell envelope]

2741. r_3609_forward
   palmitoleate [cell envelope] -> palmitoleate [cytoplasm]

2742. r_1776_forward
   octanoate [cytoplasm] -> octanoate [peroxisome]

2743. r_1776_reverse
   octanoate [peroxisome] -> octanoate [cytoplasm]

2744. r_2184_reverse
   octanoate [cytoplasm] -> octanoate [extracellular]

2745. r_2184_forward
   octanoate [extracellular] -> octanoate [cytoplasm]

2746. r_1809_forward
   glycerol 3-phosphate [cytoplasm] -> glycerol 3-phosphate [mitochondrion]

2747. r_1809_reverse
   glycerol 3-phosphate [mitochondrion] -> glycerol 3-phosphate [cytoplasm]

2748. r_3534_forward
   glycerol 3-phosphate [cytoplasm] -> glycerol 3-phosphate [endoplasmic reticulum membrane]

2749. r_3534_reverse
   glycerol 3-phosphate [endoplasmic reticulum membrane] -> glycerol 3-phosphate [cytoplasm]

2750. r_3581_forward
   glycerol 3-phosphate [cytoplasm] -> glycerol 3-phosphate [lipid particle]

2751. r_3581_reverse
   glycerol 3-phosphate [lipid particle] -> glycerol 3-phosphate [cytoplasm]

2752. r_3958_forward
   glycerol 3-phosphate [mitochondrion] -> glycerol 3-phosphate [mitochondrial membrane]

2753. r_3958_reverse
   glycerol 3-phosphate [mitochondrial membrane] -> glycerol 3-phosphate [mitochondrion]

2754. r_1812_forward
   glycolaldehyde [cytoplasm] -> glycolaldehyde [mitochondrion]

2755. r_1812_reverse
   glycolaldehyde [mitochondrion] -> glycolaldehyde [cytoplasm]

2756. r_1813_reverse
   glycolaldehyde [cytoplasm] -> glycolaldehyde [extracellular]

2757. r_1813_forward
   glycolaldehyde [extracellular] -> glycolaldehyde [cytoplasm]

2758. r_1816_forward
   glyoxylate [cytoplasm] -> glyoxylate [extracellular]

2759. r_1816_reverse
   glyoxylate [extracellular] -> glyoxylate [cytoplasm]

2760. r_1817_forward
   glyoxylate [cytoplasm] -> glyoxylate [peroxisome]

2761. r_1817_reverse
   glyoxylate [peroxisome] -> glyoxylate [cytoplasm]

2762. r_1833_forward
   hexacosanoyl-CoA [cytoplasm] -> hexacosanoyl-CoA [endoplasmic reticulum]

2763. r_1833_reverse
   hexacosanoyl-CoA [endoplasmic reticulum] -> hexacosanoyl-CoA [cytoplasm]

2764. r_3524_forward
   hexacosanoyl-CoA [cytoplasm] -> hexacosanoyl-CoA [endoplasmic reticulum membrane]

2765. r_3524_reverse
   hexacosanoyl-CoA [endoplasmic reticulum membrane] -> hexacosanoyl-CoA [cytoplasm]

2766. r_3600_reverse
   hexacosanoyl-CoA [cytoplasm] -> hexacosanoyl-CoA [lipid particle]

2767. r_3600_forward
   hexacosanoyl-CoA [lipid particle] -> hexacosanoyl-CoA [cytoplasm]

2768. r_3615_reverse
   hexacosanoyl-CoA [cytoplasm] -> hexacosanoyl-CoA [cell envelope]

2769. r_3615_forward
   hexacosanoyl-CoA [cell envelope] -> hexacosanoyl-CoA [cytoplasm]

2770. r_1840_forward
   3-hydroxy-3-methylglutaryl-CoA [cytoplasm] -> 3-hydroxy-3-methylglutaryl-CoA [mitochondrion]

2771. r_1840_reverse
   3-hydroxy-3-methylglutaryl-CoA [mitochondrion] -> 3-hydroxy-3-methylglutaryl-CoA [cytoplasm]

2772. r_1842_forward
   hypoxanthine [extracellular] -> hypoxanthine [cytoplasm]

2773. r_1842_reverse
   hypoxanthine [cytoplasm] -> hypoxanthine [extracellular]

2774. r_1844_forward
   indol-3-ylacetaldehyde [cytoplasm] -> indol-3-ylacetaldehyde [mitochondrion]

2775. r_1844_reverse
   indol-3-ylacetaldehyde [mitochondrion] -> indol-3-ylacetaldehyde [cytoplasm]

2776. r_1845_forward
   indol-3-ylacetaldehyde [cytoplasm] -> indol-3-ylacetaldehyde [extracellular]

2777. r_1845_reverse
   indol-3-ylacetaldehyde [extracellular] -> indol-3-ylacetaldehyde [cytoplasm]

2778. r_1846_forward
   indole-3-acetate [cytoplasm] -> indole-3-acetate [mitochondrion]

2779. r_1846_reverse
   indole-3-acetate [mitochondrion] -> indole-3-acetate [cytoplasm]

2780. r_1849_forward
   myo-inositol hexakisphosphate [cytoplasm] -> myo-inositol hexakisphosphate [nucleus]

2781. r_1849_reverse
   myo-inositol hexakisphosphate [nucleus] -> myo-inositol hexakisphosphate [cytoplasm]

2782. r_1863_forward
   isoamylol [cytoplasm] -> isoamylol [extracellular]

2783. r_1863_reverse
   isoamylol [extracellular] -> isoamylol [cytoplasm]

2784. r_1864_forward
   isoamylol [cytoplasm] -> isoamylol [mitochondrion]

2785. r_1864_reverse
   isoamylol [mitochondrion] -> isoamylol [cytoplasm]

2786. r_1868_forward
   isobutanol [cytoplasm] -> isobutanol [extracellular]

2787. r_1868_reverse
   isobutanol [extracellular] -> isobutanol [cytoplasm]

2788. r_1869_forward
   isobutanol [cytoplasm] -> isobutanol [mitochondrion]

2789. r_1869_reverse
   isobutanol [mitochondrion] -> isobutanol [cytoplasm]

2790. r_1876_forward
   L-arabinitol [extracellular] -> L-arabinitol [cytoplasm]

2791. r_1876_reverse
   L-arabinitol [cytoplasm] -> L-arabinitol [extracellular]

2792. r_1877_forward
   L-arabinose [extracellular] -> L-arabinose [cytoplasm]

2793. r_1877_reverse
   L-arabinose [cytoplasm] -> L-arabinose [extracellular]

2794. r_1884_forward
   erythro-4-hydroxy-L-glutamic acid [cytoplasm] -> erythro-4-hydroxy-L-glutamic acid [mitochondrion]

2795. r_1884_reverse
   erythro-4-hydroxy-L-glutamic acid [mitochondrion] -> erythro-4-hydroxy-L-glutamic acid [cytoplasm]

2796. r_1885_forward
   erythro-4-hydroxy-L-glutamic acid [cytoplasm] -> erythro-4-hydroxy-L-glutamic acid [peroxisome]

2797. r_1885_reverse
   erythro-4-hydroxy-L-glutamic acid [peroxisome] -> erythro-4-hydroxy-L-glutamic acid [cytoplasm]

2798. r_1895_forward
   L-homoserine [extracellular] -> L-homoserine [cytoplasm]

2799. r_1895_reverse
   L-homoserine [cytoplasm] -> L-homoserine [extracellular]

2800. r_1908_forward
   L-glucitol [extracellular] -> L-glucitol [cytoplasm]

2801. r_1908_reverse
   L-glucitol [cytoplasm] -> L-glucitol [extracellular]

2802. r_1910_forward
   L-sorbose [extracellular] -> L-sorbose [cytoplasm]

2803. r_1910_reverse
   L-sorbose [cytoplasm] -> L-sorbose [extracellular]

2804. r_1932_forward
   mannan [cytoplasm] -> mannan [endoplasmic reticulum]

2805. r_1932_reverse
   mannan [endoplasmic reticulum] -> mannan [cytoplasm]

2806. r_1937_forward
   mannosylinositol phosphorylceramide A (C24) [Golgi] -> mannosylinositol phosphorylceramide A (C24) [endoplasmic reticulum]

2807. r_1937_reverse
   mannosylinositol phosphorylceramide A (C24) [endoplasmic reticulum] -> mannosylinositol phosphorylceramide A (C24) [Golgi]

2808. r_1938_forward
   mannosylinositol phosphorylceramide B (C24) [Golgi] -> mannosylinositol phosphorylceramide B (C24) [endoplasmic reticulum]

2809. r_1938_reverse
   mannosylinositol phosphorylceramide B (C24) [endoplasmic reticulum] -> mannosylinositol phosphorylceramide B (C24) [Golgi]

2810. r_1939_forward
   mannosylinositol phosphorylceramide B' (C24) [Golgi] -> mannosylinositol phosphorylceramide B' (C24) [endoplasmic reticulum]

2811. r_1939_reverse
   mannosylinositol phosphorylceramide B' (C24) [endoplasmic reticulum] -> mannosylinositol phosphorylceramide B' (C24) [Golgi]

2812. r_1940_forward
   mannosylinositol phosphorylceramide C (C24) [Golgi] -> mannosylinositol phosphorylceramide C (C24) [endoplasmic reticulum]

2813. r_1940_reverse
   mannosylinositol phosphorylceramide C (C24) [endoplasmic reticulum] -> mannosylinositol phosphorylceramide C (C24) [Golgi]

2814. r_1941_forward
   mannosylinositol phosphorylceramide D (C24) [Golgi] -> mannosylinositol phosphorylceramide D (C24) [endoplasmic reticulum]

2815. r_1941_reverse
   mannosylinositol phosphorylceramide D (C24) [endoplasmic reticulum] -> mannosylinositol phosphorylceramide D (C24) [Golgi]

2816. r_1942_forward
   mannosylinositol phosphorylceramide A (C26) [Golgi] -> mannosylinositol phosphorylceramide A (C26) [endoplasmic reticulum]

2817. r_1942_reverse
   mannosylinositol phosphorylceramide A (C26) [endoplasmic reticulum] -> mannosylinositol phosphorylceramide A (C26) [Golgi]

2818. r_1943_forward
   mannosylinositol phosphorylceramide B (C26) [Golgi] -> mannosylinositol phosphorylceramide B (C26) [endoplasmic reticulum]

2819. r_1943_reverse
   mannosylinositol phosphorylceramide B (C26) [endoplasmic reticulum] -> mannosylinositol phosphorylceramide B (C26) [Golgi]

2820. r_1944_forward
   mannosylinositol phosphorylceramide B' (C26) [Golgi] -> mannosylinositol phosphorylceramide B' (C26) [endoplasmic reticulum]

2821. r_1944_reverse
   mannosylinositol phosphorylceramide B' (C26) [endoplasmic reticulum] -> mannosylinositol phosphorylceramide B' (C26) [Golgi]

2822. r_1945_forward
   mannosylinositol phosphorylceramide C (C26) [Golgi] -> mannosylinositol phosphorylceramide C (C26) [endoplasmic reticulum]

2823. r_1945_reverse
   mannosylinositol phosphorylceramide C (C26) [endoplasmic reticulum] -> mannosylinositol phosphorylceramide C (C26) [Golgi]

2824. r_1946_forward
   mannosylinositol phosphorylceramide D (C26) [Golgi] -> mannosylinositol phosphorylceramide D (C26) [endoplasmic reticulum]

2825. r_1946_reverse
   mannosylinositol phosphorylceramide D (C26) [endoplasmic reticulum] -> mannosylinositol phosphorylceramide D (C26) [Golgi]

2826. r_1963_forward
   NADP(+) [cytoplasm] -> NADP(+) [endoplasmic reticulum]

2827. r_1963_reverse
   NADP(+) [endoplasmic reticulum] -> NADP(+) [cytoplasm]

2828. r_3530_forward
   NADP(+) [cytoplasm] -> NADP(+) [endoplasmic reticulum membrane]

2829. r_3530_reverse
   NADP(+) [endoplasmic reticulum membrane] -> NADP(+) [cytoplasm]

2830. r_3584_forward
   NADP(+) [cytoplasm] -> NADP(+) [lipid particle]

2831. r_3584_reverse
   NADP(+) [lipid particle] -> NADP(+) [cytoplasm]

2832. SAM transporting into nucleus
   NADP(+) [cytoplasm] -> NADP(+) [nucleus]

2833. SAM transporting from nucleus
   NADP(+) [nucleus] -> NADP(+) [cytoplasm]

2834. r_1966_forward
   nicotinamide [cytoplasm] -> nicotinamide [nucleus]

2835. r_1966_reverse
   nicotinamide [nucleus] -> nicotinamide [cytoplasm]

2836. r_1991_forward
   TRX1 disulphide [cytoplasm] -> TRX1 disulphide [peroxisome]

2837. r_1991_reverse
   TRX1 disulphide [peroxisome] -> TRX1 disulphide [cytoplasm]

2838. r_1995_forward
   palmitoyl-CoA [cytoplasm] -> palmitoyl-CoA [endoplasmic reticulum]

2839. r_1995_reverse
   palmitoyl-CoA [endoplasmic reticulum] -> palmitoyl-CoA [cytoplasm]

2840. r_3517_forward
   palmitoyl-CoA [cytoplasm] -> palmitoyl-CoA [endoplasmic reticulum membrane]

2841. r_3517_reverse
   palmitoyl-CoA [endoplasmic reticulum membrane] -> palmitoyl-CoA [cytoplasm]

2842. r_3577_forward
   palmitoyl-CoA [cytoplasm] -> palmitoyl-CoA [lipid particle]

2843. r_3577_reverse
   palmitoyl-CoA [lipid particle] -> palmitoyl-CoA [cytoplasm]

2844. r_1996_forward
   pantetheine 4'-phosphate [cytoplasm] -> pantetheine 4'-phosphate [mitochondrion]

2845. r_1996_reverse
   pantetheine 4'-phosphate [mitochondrion] -> pantetheine 4'-phosphate [cytoplasm]

2846. r_2002_forward
   phenylacetaldehyde [cytoplasm] -> phenylacetaldehyde [extracellular]